One subsystem of AGORA2 Staphylococcus aureus M1367, a genome-scale metabolic model of Staphylococcus aureus M1367, version 2.01: 11 reactions and 12 genes.

1. adenylsuccinate lyase, EC 4.3.2.2
   N6-(1,2-Dicarboxyethyl)-AMP <-> AMP + Fumarate  (cytosol)
   Genes: U7Y_RS11380
   Rhea 16856; KEGG R01083; MetaNetX MNXR95493

2. adenylosuccinate lyase, EC 4.3.2.2
   (S)-2-[5-Amino-1-(5-phospho-D-ribosyl)imidazole-4-carboxamido]succinate <-> 5-Amino-1-(5-Phospho-D-ribosyl)imidazole-4-carboxamide + Fumarate  (cytosol)
   Genes: U7Y_RS11380
   MetaNetX MNXR95494

3. Phosphoribosylaminoimidazolecarboxamide Formyltransferase, EC 2.1.2.3
   10-Formyltetrahydrofolate + 5-Amino-1-(5-Phospho-D-ribosyl)imidazole-4-carboxamide <-> 5-Formamido-1-(5-phospho-D-ribosyl)imidazole-4-carboxamide + 5,6,7,8-Tetrahydrofolate  (cytosol)
   Genes: 1158490.3.528_12.peg
   Rhea 22195; KEGG R04560; MetaNetX MNXR95639

4. IMP Cyclohydrolase, EC 2.1.2.3, 3.5.4.10
   H2O + IMP <-> 5-Formamido-1-(5-phospho-D-ribosyl)imidazole-4-carboxamide  (cytosol)
   Genes: 1158490.3.528_12.peg
   Rhea 18448; KEGG R01127; MetaNetX MNXR100783

5. Glutamine Phosphoribosyldiphosphate Amidotransferase, EC 2.4.2.14
   L-glutamine + H2O + 5-Phospho-alpha-D-ribose 1-diphosphate -> L-glutamate + Diphosphate + 5-Phospho-beta-D-ribosylamine  (cytosol)
   Genes: 1158490.3.525.peg
   Rhea 14908; KEGG R01072; MetaNetX MNXR100287

6. phosphoribosylglycinamide synthetase, EC 6.3.4.13
   ATP + Glycine + 5-Phospho-beta-D-ribosylamine -> ADP + N1-(5-Phospho-D-ribosyl)glycinamide + H+ + phosphate  (cytosol)
   Genes: 1158490.3.529.peg
   MetaNetX MNXR69784

7. phosphoribosylglycinamide formyltransferase, irreversible, EC 2.1.2.2
   10-Formyltetrahydrofolate + N1-(5-Phospho-D-ribosyl)glycinamide -> N2-Formyl-N1-(5-phospho-D-ribosyl)glycinamide + H+ + 5,6,7,8-Tetrahydrofolate  (cytosol)
   Genes: 1158490.3.527_3.peg
   MetaNetX MNXR2551

8. Phosphoribosylformylglycinamidine Synthase, EC 6.3.5.3
   ATP + N2-Formyl-N1-(5-phospho-D-ribosyl)glycinamide + L-glutamine + H2O -> ADP + 2-(Formamido)-N1-(5-phospho-D-ribosyl)acetamidine + L-glutamate + H+ + phosphate  (cytosol)
   Genes: 1158490.3.522_7.peg or 1158490.3.523_6.peg or 1158490.3.524_5.peg
   MetaNetX MNXR103165

9. phosphoribosylaminoimidazole synthase, EC 6.3.3.1
   ATP + 2-(Formamido)-N1-(5-phospho-D-ribosyl)acetamidine -> ADP + 5-amino-1-(5-phospho-D-ribosyl)imidazole + 2 H+ + phosphate  (cytosol)
   Genes: 1158490.3.526_8.peg
   MetaNetX MNXR103157

10. Phosphoribosylaminoimidazole carboxylase, EC 4.1.1.21
   5-amino-1-(5-phospho-D-ribosyl)imidazole + ATP + Bicarbonate -> 5-amino-1-(5-phospho-D-ribosyl)imidazole-4-carboxylate + ADP + H+ + phosphate  (cytosol)
   Genes: 1158490.3.519_22.peg or 1158490.3.520_15.peg
   MetaNetX MNXR79878

11. phosphoribosylaminoimidazolesuccinocarboxamide synthase, EC 6.3.2.6
   5-amino-1-(5-phospho-D-ribosyl)imidazole-4-carboxylate + L-aspartate + ATP -> (S)-2-[5-Amino-1-(5-phospho-D-ribosyl)imidazole-4-carboxamido]succinate + ADP + H+ + phosphate  (cytosol)
   Genes: 1158490.3.521_10.peg
   MetaNetX MNXR103158

Subsystem: Purine synthesis